blankName (QuantitativeBiology/ai-hackathon-humangem): Pyruvate metabolism
Organism: Homo sapiens
34 reactions and 47 genes.

- acetaldehyde + H2O + NAD+ => acetate + 2 H+ + NADH in the cytosol. Acetaldehyde:NAD+ oxidoreductase (EC 1.2.1.4, 1.2.1.5), encoded by ALDH3B1 or ALDH3A1 or ALDH3B2 or ALDH1A3. PMID 11790142, 2060039, 2549038, 4387261, 8155713, 8328987.
- malate + NAD+ => CO2 + NADH + pyruvate in the mitochondria. (S)-malate:NAD+ oxidoreductase (decarboxylating) (EC 1.1.1.38, 1.1.1.39), encoded by ME2 or ME3. PMID 15989682, 16171388, 4407365, 4778267, 7757881, 8106447.
- ATP + HCO3- + pyruvate => ADP + H+ + OAA + Pi in the mitochondria. Pyruvate:carbon-dioxide ligase (ADP-forming) (EC 6.4.1.1), encoded by PC. PMID 12437512, 7918683.
- GTP + OAA => CO2 + GDP + PEP in the mitochondria. GTP:oxaloacetate carboxy-lyase (adding GTP (EC 4.1.1.32), encoded by PCK2. PMID 11851336, 14505680, 728402, 8325643, 8645161.
- H+ + NADH + pyruvate <=> L-lactate + NAD+ in the mitochondria. (S)-Lactate:NAD+ oxidoreductase (EC 1.1.1.27), encoded by LDHB or LDHAL6B. PMID 12042361, 17045662, 7449128, 9927705, 18253497.
- malate + NADP+ => CO2 + NADPH + pyruvate in the cytosol. (S)-Malate:NADP+ oxidoreductase(oxaloacetate-decarboxylating) (EC 1.1.1.38, 1.1.1.40), encoded by RWDD2A or ME1. PMID 15989682, 16171388, 1935931, 4407365, 4778267, 7757881, 8106447.
- D-lactate + NAD+ <=> H+ + NADH + pyruvate in the cytosol. (R)-Lactate:NAD+ oxidoreductase (EC 1.1.2.4), encoded by LDHD.
- malate + NADP+ => CO2 + NADPH + pyruvate in the mitochondria. (S)-Malate:NADP+ oxidoreductase(oxaloacetate-decarboxylating) (EC 1.1.1.38, 1.1.1.40), encoded by ME2 or ME3. PMID 15989682, 16171388, 1935931, 4407365, 4778267, 7757881, 8106447.
- acetyl-CoA + H2O => acetate + CoA + H+ in the cytosol. Acetyl-CoA hydrolase (EC 3.1.2.1), encoded by ACOT12. PMID 11322891, 12545200, 16951743, 34392, 6151837, 7696329.
- acetyl-CoA + H2O => acetate + CoA + H+ in the mitochondria. Acetyl-CoA hydrolase (EC 3.1.2.1), encoded by ACOT12. PMID 11322891, 12545200, 16951743, 34392, 6151837, 7696329.
- GTP + OAA => CO2 + GDP + PEP in the cytosol. GTP:oxaloacetate carboxy-lyase (adding GTP (EC 4.1.1.32), encoded by PCK1. PMID 11851336, 14505680, 728402, 8325643, 8645161.
- CDP + H+ + PEP => CTP + pyruvate in the cytosol. CTP:pyruvate 2-O-phosphotransferase (EC 2.7.1.40), encoded by PKM or PKLR. PMID 1009117, 7154942.
- acetone + H+ + NADPH + O2 => H2O + hydroxyacetone + NADP+ in the cytosol. MAR08498, encoded by CYP2E1.
- H+ + hydroxyacetone + NADPH + O2 => 2 H2O + methylglyoxal + NADP+ in the cytosol. MAR08499, encoded by CYP2E1.
- GSH + methylglyoxal => (R)-S-lactoylglutathione in the cytosol. (R)-S-Lactoylglutathione methylglyoxal-lyase (isomerizing) (EC 4.4.1.5), encoded by GLO1 or GLOD4.
- (R)-S-lactoylglutathione + H2O => D-lactate + GSH + H+ in the cytosol. (R)-S-Lactoylglutathione hydrolase (EC 3.1.2.6), encoded by HAGH or HAGHL.
- D-lactate [cytosol] + 2 ferricytochrome C [mitochondria] => 2 ferrocytochrome C [mitochondria] + 2 H+ [cytosol] + pyruvate [cytosol]. (R)-Lactate:ferricytochrome-c 2-oxidoreductase (EC 1.1.2.4), encoded by LDHD or CYB5D1.
- (R)-S-lactoylglutathione + H+ + NADH <=> D-lactaldehyde + GSH + NAD+ in the cytosol. (R)-Lactaldehyde:NAD+ oxidoreductase (glutathione-formylating) (EC 1.1.1.1), encoded by ADHFE1 or ADH6 or ADH1A or ADH7 or ADH1B or ADH5 or ADH4 or ADH1C.
- D-lactaldehyde + H2O + NAD+ => D-lactate + 2 H+ + NADH in the cytosol. (R)-Lactaldehyde:NAD+ 2-oxidoreductase (EC 1.2.1.3), encoded by ALDH3A2 or ALDH2 or ALDH1B1 or ALDH9A1 or ALDH7A1.
- D-lactaldehyde + H+ + NADPH => NADP+ + propane-1,2-diol in the cytosol. MAR08509 (EC 1.1.1.21, 1.1.1.2), encoded by AKR7A2 or AKR1B1 or AKR1A1.
- NAD+ + propane-1,2-diol => D-lactaldehyde + H+ + NADH in the cytosol. MAR08507, encoded by ADHFE1 or ADH6 or PTGR3 or ADH1A or ADH7 or ADH1B or ADH5 or ADH4 or ADH1C.
- NAD+ + propane-1,2-diol => H+ + lactaldehyde + NADH in the cytosol. MAR08508, encoded by ADHFE1 or ADH6 or PTGR3 or ADH1A or ADH7 or ADH1B or ADH5 or ADH4 or ADH1C.
- H+ + lactaldehyde + NADPH => NADP+ + propane-1,2-diol in the cytosol. Propane-1,2-diol:NADP+ 1-oxidoreductase (EC 1.1.1.21), encoded by AKR1B1 or AKR1B10.
- H2O + lactaldehyde + NAD+ => 2 H+ + L-lactate + NADH in the cytosol. MAR08503 (EC 1.2.1.4, 1.2.1.5), encoded by ALDH3B1 or ALDH3A2 or ALDH3A1 or ALDH3B2 or ALDH9A1 or ALDH7A1 or ALDH1A3.
- 2 ferricytochrome C [mitochondria] + L-lactate [cytosol] => 2 ferrocytochrome C [mitochondria] + 2 H+ [cytosol] + pyruvate [cytosol]. (S)-Lactate:ferricytochrome-c 2-oxidoreductase (EC 1.1.2.4), encoded by LDHD or CYB5D1.
- H+ + methylglyoxal + NADH => lactaldehyde + NAD+ in the cytosol. Lactaldehyde:NAD+ 1-oxidoreductase (EC 1.1.1.21), encoded by AKR1B1 or AKR1B10.
- H+ + methylglyoxal + NADPH => hydroxyacetone + NADP+ in the cytosol. MAR08497 (EC 1.1.1.21, 1.1.1.2), encoded by AKR7A2 or AKR1B1 or AKR1A1.
- H+ + hydroxyacetone + NADPH => NADP+ + propane-1,2-diol in the cytosol. MAR08500 (EC 1.1.1.21, 1.1.1.2), encoded by AKR7A2 or AKR1B1 or AKR1A1.
- H+ + methylglyoxal + NADPH => D-lactaldehyde + NADP+ in the cytosol. MAR08501 (EC 1.1.1.79, 1.1.1.81), encoded by GRHPR.
- H2O + lactaldehyde + NAD+ => 2 H+ + L-lactate + NADH in the mitochondria. MAR08506 (EC 1.2.1.3), encoded by ALDH3A2 or ALDH2 or ALDH1B1 or ALDH9A1 or ALDH7A1.
- (R)-S-lactoylglutathione + H2O => D-lactate + GSH + H+ in the mitochondria. (R)-S-Lactoylglutathione hydrolase (EC 3.1.2.6), encoded by HAGH or HAGHL.
- DHAP => methylglyoxal + Pi in the cytosol. glycerone-phosphate phosphate-lyase (methylglyoxal-forming), encoded by AUH.
- D-glyceraldehyde 3-phosphate => methylglyoxal + Pi in the cytosol. glycerone-phosphate phosphate-lyase (methylglyoxal-forming) (EC 4.2.3.3), no gene assigned.
- H2O + NAD+ + D-lactaldehyde => D-lactate + 2 H+ + NADH in the mitochondria. Lactaldehyde Dehydrogenase, Mitochondrial (EC 1.2.1.3), encoded by ALDH18A1 or ALDH2 or ALDH5A1 or ALDH6A1 or ALDH1B1 or ALDH4A1. PMID 15987839, 2296157, 6487654.